One subsystem of AGORA2 Salmonella enterica subsp enterica serovar Enteritidis str 639016 6, a genome-scale metabolic model of Salmonella enterica subsp enterica serovar Enteritidis str 639016 6, version 2.01: 24 reactions and 18 genes.

1. oxidoreductase, EC 1.14.13.-
   2-Octaprenyl-3-methyl-6-methoxy-1,4-benzoquinone + NADPH + O2 -> H2O + NADP+ + 2-Octaprenyl-3-methyl-5-hydroxy-6-methoxy-1,4-benzoquinone  (cytosol)
   Genes: 887065.3.4732_16.peg

2. 3-demethylubiquinone-9 3-o-methyltransferase, EC 2.1.1.64
   S-Adenosyl-L-methionine + 2-Octaprenyl-3-methyl-5-hydroxy-6-methoxy-1,4-benzoquinone <-> S-Adenosyl-L-homocysteine + Ubiquinone-8  (cytosol)
   Genes: 887065.3.3343_11.peg or 887065.3.3343_11.peg or 887065.3.735_11.peg or 887065.3.735_11.peg

3. S-adenosylmethione:2-demthylmenaquinone methyltransferase (menaquinone 8)
   2-Demethylmenaquinone 8 + S-Adenosyl-L-methionine <-> S-Adenosyl-L-homocysteine + H+ + Menaquinone 8  (cytosol)
   Genes: 887065.3.253.peg

4. S-adenosylmethione:2-demthylmenaquinole methyltransferase (menaquinone 8), EC 2.1.1.163
   2-Demethylmenaquinol 8 + S-Adenosyl-L-methionine -> S-Adenosyl-L-homocysteine + H+ + Menaquinol 8  (cytosol)

5. Chorismate pyruvate lyase, EC 4.1.3.40
   chorismate -> 4-hydroxybenzoate + Pyruvate  (cytosol)
   Genes: 887065.3.1410_1.peg

6. Hydroxybenzoate octaprenyltransferase, EC 2.5.1.39
   4-hydroxybenzoate + all-trans-Octaprenyl diphosphate -> 3-Octaprenyl-4-hydroxybenzoate + Diphosphate  (cytosol)
   Genes: 887065.3.1409_4.peg

7. Octaprenyl-hydroxybenzoate decarboxylase, EC 4.1.1.-
   3-Octaprenyl-4-hydroxybenzoate + H+ -> 2-Octaprenylphenol + CO2  (cytosol)
   Genes: 887065.3.245_6.peg

8. R04987, EC 1.14.13.-
   2-Octaprenylphenol + H+ + NADPH + O2 -> 2-Octaprenyl-6-hydroxyphenol + H2O + NADP+  (cytosol)
   Genes: 887065.3.2581.peg

9. 2-octaprenyl-6-hydroxyphenol methylase, EC 2.1.1.222, 2.1.1.64
   2-Octaprenyl-6-hydroxyphenol + S-Adenosyl-L-methionine -> 2-Octaprenyl-6-methoxyphenol + S-Adenosyl-L-homocysteine + H+  (cytosol)
   Genes: 887065.3.3343_11.peg or 887065.3.3343_11.peg or 887065.3.735_11.peg or 887065.3.735_11.peg

10. 2-octaprenyl-6-methoxyphenol hydroxylase, EC 1.14.13.-
   2-Octaprenyl-6-methoxyphenol + O2 -> 2-Octaprenyl-6-methoxy-1,4-benzoquinone + H2O  (cytosol)
   Genes: 887065.3.2582.peg

11. 2-octaprenyl-6-methoxyphenol hydroxylase (anaerobic), EC 1.14.13.-
   2-Octaprenyl-6-methoxyphenol + 2 ATP + 3 H2O + NAD+ -> 2-Octaprenyl-6-methoxy-1,4-benzoquinol + 2 ADP + 3 H+ + NADH + 2 phosphate  (cytosol)

12. 2-Octaprenyl-6-methoxy-benzoquinol methylase, EC 2.1.1.201
   2-Octaprenyl-6-methoxy-1,4-benzoquinol + S-Adenosyl-L-methionine -> 2-Octaprenyl-3-methyl-6-methoxy- 1,4-benzoquinol + S-Adenosyl-L-homocysteine + H+  (cytosol)

13. 2-Octaprenyl-3-methyl-6-methoxy-1,4-benzoquinol hydroxylase (anaerobic), EC 1.14.13.-
   2-Octaprenyl-3-methyl-6-methoxy- 1,4-benzoquinol + 2 ATP + 3 H2O + NAD+ -> 2-Octaprenyl-3-methyl-5-hydroxy-6-methoxy-1,4-benzoquinol + 2 ADP + 3 H+ + NADH + 2 phosphate  (cytosol)

14. 3-Dimethylubiquinonol 3-methyltransferase, EC 2.1.1.64
   2-Octaprenyl-3-methyl-5-hydroxy-6-methoxy-1,4-benzoquinol + S-Adenosyl-L-methionine -> S-Adenosyl-L-homocysteine + H+ + Ubiquinol-8  (cytosol)

15. 2-Octaprenylphenol hydroxylase (anaerobic)
   2-Octaprenylphenol + 2 ATP + 3 H2O + NAD+ -> 2-Octaprenyl-6-hydroxyphenol + 2 ADP + 3 H+ + NADH + 2 phosphate  (cytosol)

16. isochorismate synthase, EC 5.4.99.6
   chorismate <-> Isochorismate  (cytosol)
   Genes: 887065.3.700.peg

17. 2-succinyl-5-enolpyruvyl-6-hydroxy-3-cyclohexene-1-carboxylic-acid synthase, EC 2.2.1.9
   2-Oxoglutarate + H+ + Isochorismate -> 2-Succinyl-5-enolpyruvyl-6-hydroxy-3-cyclohexene-1-carboxylate + CO2  (cytosol)
   Genes: 887065.3.701.peg

18. 2-succinyl-6-hydroxy-2,4-cyclohexadiene-1-carboxylate synthase, EC 4.2.99.20
   2-Succinyl-5-enolpyruvyl-6-hydroxy-3-cyclohexene-1-carboxylate -> 2-Succinyl-6-hydroxy-2,4-cyclohexadiene-1-carboxylate + Pyruvate  (cytosol)
   Genes: 887065.3.702.peg

19. O-succinylbenzoate-CoA synthase, EC 4.2.1.-
   2-Succinyl-6-hydroxy-2,4-cyclohexadiene-1-carboxylate -> H2O + o-Succinylbenzoate  (cytosol)
   Genes: 887065.3.704.peg

20. o-succinylbenzoate-CoA ligase, EC 6.2.1.26
   ATP + CoA + o-Succinylbenzoate -> AMP + Diphosphate + O-Succinylbenzoyl-CoA  (cytosol)
   Genes: 887065.3.705.peg

21. 1,4-dihydroxy-2-naphthoyl-CoA synthase
   H+ + O-Succinylbenzoyl-CoA -> 1,4-Dihydroxy-2-naphthoyl-CoA + H2O  (cytosol)
   Genes: SEEE0166_RS27640

22. 1,4-dihydroxy-2-naphthoyl-CoA hydrolase
   1,4-Dihydroxy-2-naphthoyl-CoA + H2O -> CoA + 1,4-Dihydroxy-2-naphthoate + H+  (cytosol)
   Genes: 887065.3.3833.peg

23. 1,4-dihydroxy-2-naphthoate octaprenyltransferase
   1,4-Dihydroxy-2-naphthoate + all-trans-Octaprenyl diphosphate -> 2-Demethylmenaquinone 8 + CO2 + H+ + Diphosphate  (cytosol)
   Genes: 887065.3.1937.peg

24. naphthoate synthase, EC 4.1.3.36
   O-Succinylbenzoyl-CoA -> CoA + 1,4-Dihydroxy-2-naphthoate  (cytosol)
   Genes: 887065.3.703.peg

Subsystem: Ubiquinone and other terpenoid-quinone biosynthesis